One subsystem of Path2Models BMID000000142825, a genome-scale metabolic model of Candidatus Portiera aleyrodidarum TV: 7 reactions and 11 genes.
The model assigns no subsystems; reactions are grouped by the KEGG pathway of their KEGG reaction, so a group may be only a fragment of its pathway. Arrows are two-way because the pipeline did not curate directions.

1. ATP:D-ribose-5-phosphate diphosphotransferase, EC 2.7.6.1
   H(+) + AMP + 5-phosphoribosyl diphosphate <-> ATP + D-ribose 5-phosphate  (intracellular)
   Genes: PalTV_233

2. polyribonucleotide:phosphate adenylyltransferase, EC 2.7.7.8
   A 3'-phosphopolynucleotide + phosphate <-> A 3'-phosphopolynucleotide + ADP  (intracellular)
   Genes: PalTV_003

3. ATP:polynucleotide adenylyltransferase, EC 2.7.7.19, 2.7.7.48, 2.7.7.6
   ATP + A 3'-phosphopolynucleotide <-> diphosphate(3-) + A 3'-phosphopolynucleotide  (intracellular)
   Genes: PalTV_110 or PalTV_140 or PalTV_141

4. polyribonucleotide:phosphate guanylyltransferase, EC 2.7.7.8
   A 3'-phosphopolynucleotide + phosphate <-> GDP(2-) + A 3'-phosphopolynucleotide  (intracellular)
   Genes: PalTV_003

5. GTP:RNA guanylyltransferase (DNA-directed), EC 2.7.7.48, 2.7.7.6
   A 3'-phosphopolynucleotide + GTP <-> diphosphate(3-) + A 3'-phosphopolynucleotide  (intracellular)
   Genes: PalTV_110 or PalTV_140 or PalTV_141

6. Deoxyadenosine 5'-triphosphate:DNA deoxynucleotidyltransferase (DNA-directed), EC 2.7.7.7
   diphosphate(3-) + DNA <-> dATP + DNA  (intracellular)
   Genes: PalTV_024 or PalTV_038 or PalTV_057 or PalTV_074 or PalTV_170 or PalTV_272

7. Deoxyguanosine 5'-triphosphate:DNA deoxynucleotidyltransferase (DNA-directed), EC 2.7.7.7
   diphosphate(3-) + DNA <-> dGTP(3-) + DNA  (intracellular)
   Genes: PalTV_024 or PalTV_038 or PalTV_057 or PalTV_074 or PalTV_170 or PalTV_272

Genes: PalTV_233, PalTV_003, PalTV_110, PalTV_140, PalTV_141, PalTV_024, PalTV_038, PalTV_057, PalTV_074, PalTV_170, PalTV_272

Subsystem: Purine metabolism